One subsystem of Arnold2014_WT_cold_Loopless_tpt1 (HAHerrmann/FluxSamplingCol0Fum2), a genome-scale metabolic model of Arabidopsis thaliana: 6 reactions and 15 genes.

1. ANT synthase, EC 4.1.3.27
   Glutamine + Chorismate → Glutamate + Anthranilate + Pyruvate + H+, proton  (chloroplast)
   Genes: 2*(AT1G24807) and 2*(AT3G55870 or ASA1 [AT5G05730] or ASA2 [AT2G29690]) Closed in the default model.

2. ANT PR-transferase, EC 2.4.2.18
   5-Phosphoribosyl 1-pyrophosphate + Anthranilate → 5-Phosphoribosyl-anthranilate + H+, proton + Diphosphate, Pyrophosphate  (chloroplast)
   Genes: TRP1 [AT5G17990]

3. Ind-GP synthase, EC 4.1.1.48
   1-(2-Carboxyphenylamino)-1-deoxy-D-ribulose 5-phosphate + H+, proton → H2O, water + Indole-glycerol 3-phosphate + CO2, carbon dioxide  (chloroplast)
   Genes: AT5G48220 or AT2G04400

4. Ind-GP lyase, EC 4.1.2.8
   Indole-glycerol 3-phosphate → Glyceraldehyde 3-phosphate + Indole  (chloroplast)
   Genes: TSA1 [AT3G54640] or AT4G02610

5. Trp synthase, EC 4.2.1.20, 4.2.1.222
   Indole + Serine → H2O, water + Tryptophan  (chloroplast)
   Genes: TSA1 [AT3G54640] and (TSB2 [AT4G27070] or TSB1 [AT5G54810]) Closed in the default model.

6. PR-ANT isomerase, EC 5.3.1.24
   5-Phosphoribosyl-anthranilate → 1-(2-Carboxyphenylamino)-1-deoxy-D-ribulose 5-phosphate  (chloroplast)
   Genes: PAI2 [AT5G05590] or PAI3 [AT1G29410] or PAI1 [AT1G07780]

Genes: 2*, AT1G24807, AT3G55870, ASA1, ASA2, TRP1, PAI2, PAI3, PAI1, AT5G48220, AT2G04400, TSA1, AT4G02610, TSB2, TSB1

Subsystem: tryptophan synthesis